# Biosynthesis of amino acids - Listeria monocytogenes F2365 (serotype 4b)
KEGG pathway lmf01230
Organism: Listeria monocytogenes F2365 (serotype 4b) (Prokaryotes > Bacteria > Bacilli > Listeria)
Projected from a reference pathway through KEGG orthologs, so not all of it need apply to this organism.
Class: Pathway map

Valine/isoleucine biosynthesis, pyruvate => valine / 2-oxobutanoate => isoleucine (module M00019, complete in this genome):
1) Pyruvate => (S)-2-Acetolactate. (S)-2-Acetolactate + CO2 <=> 2 Pyruvate (R00226, EC 2.2.1.6). Catalysed by acetolactate synthase I/II/III large subunit: ilvB (LMOf2365_2007), alsS (LMOf2365_2030); acetolactate synthase I/III small subunit: ilvN (LMOf2365_2008).
2) (S)-2-Acetolactate <=> 3-Hydroxy-3-methyl-2-oxobutanoic acid (R05071, EC 1.1.1.86). Catalysed by ketol-acid reductoisomerase: ilvC (LMOf2365_2009).
3) 3-Hydroxy-3-methyl-2-oxobutanoic acid => (R)-2,3-Dihydroxy-3-methylbutanoate. (R)-2,3-Dihydroxy-3-methylbutanoate + NADP+ <=> 3-Hydroxy-3-methyl-2-oxobutanoic acid + NADPH + H+ (R04440, EC 1.1.1.86). Catalysed by ketol-acid reductoisomerase: ilvC.
Alternative to steps 2-3: (S)-2-Acetolactate => (R)-2,3-Dihydroxy-3-methylbutanoate. (R)-2,3-Dihydroxy-3-methylbutanoate + NADP+ <=> (S)-2-Acetolactate + NADPH + H+ (R04439, EC 1.1.1.86). Catalysed by ketol-acid reductoisomerase: ilvC.
4) (R)-2,3-Dihydroxy-3-methylbutanoate => 3-Methyl-2-oxobutanoic acid. (R)-2,3-Dihydroxy-3-methylbutanoate <=> 3-Methyl-2-oxobutanoic acid + H2O (R04441, EC 4.2.1.9). Catalysed by dihydroxy-acid dehydratase: ilvD (LMOf2365_2006).
5) 3-Methyl-2-oxobutanoic acid <=> L-Valine. L-Valine + 2-Oxoglutarate <=> 3-Methyl-2-oxobutanoic acid + L-Glutamate (R01214, EC 2.6.1.42). Catalysed by branched-chain amino acid aminotransferase: ilvE (LMOf2365_0999).
6) New starting compound: 2-Oxobutanoate => (S)-2-Aceto-2-hydroxybutanoate. Pyruvate + 2-Oxobutanoate <=> (S)-2-Aceto-2-hydroxybutanoate + CO2 (R08648, EC 2.2.1.6). Catalysed by acetolactate synthase I/II/III large subunit: ilvB, alsS; acetolactate synthase I/III small subunit: ilvN.
7) (S)-2-Aceto-2-hydroxybutanoate <=> (R)-3-Hydroxy-3-methyl-2-oxopentanoate (R05069, EC 1.1.1.86). Catalysed by ketol-acid reductoisomerase: ilvC.
8) (R)-3-Hydroxy-3-methyl-2-oxopentanoate => (R)-2,3-Dihydroxy-3-methylpentanoate. (R)-2,3-Dihydroxy-3-methylpentanoate + NADP+ <=> (R)-3-Hydroxy-3-methyl-2-oxopentanoate + NADPH + H+ (R05068, EC 1.1.1.86). Catalysed by ketol-acid reductoisomerase: ilvC.
9) (R)-2,3-Dihydroxy-3-methylpentanoate => (S)-3-Methyl-2-oxopentanoic acid. (R)-2,3-Dihydroxy-3-methylpentanoate <=> (S)-3-Methyl-2-oxopentanoic acid + H2O (R05070, EC 4.2.1.9). Catalysed by dihydroxy-acid dehydratase: ilvD.
10) (S)-3-Methyl-2-oxopentanoic acid <=> L-Isoleucine. L-Isoleucine + 2-Oxoglutarate <=> (S)-3-Methyl-2-oxopentanoic acid + L-Glutamate (R02199, EC 2.6.1.42). Catalysed by branched-chain amino acid aminotransferase: ilvE.

Lysine biosynthesis, acetyl-DAP pathway, aspartate => lysine (module M00525, complete in this genome):
1) L-Aspartate => 4-Phospho-L-aspartate. ATP + L-Aspartate <=> ADP + 4-Phospho-L-aspartate (R00480, EC 2.7.2.4). Catalysed by aspartate kinase: LMOf2365_1244, LMOf2365_1455, LMOf2365_2345.
2) 4-Phospho-L-aspartate => L-Aspartate 4-semialdehyde. L-Aspartate 4-semialdehyde + Orthophosphate + NADP+ <=> 4-Phospho-L-aspartate + NADPH + H+ (R02291, EC 1.2.1.11). Catalysed by aspartate-semialdehyde dehydrogenase: asd (LMOf2365_1456).
3) L-Aspartate 4-semialdehyde => (2S,4S)-4-Hydroxy-2,3,4,5-tetrahydrodipicolinate. L-Aspartate 4-semialdehyde + Pyruvate <=> (2S,4S)-4-Hydroxy-2,3,4,5-tetrahydrodipicolinate + H2O (R10147, EC 4.3.3.7). Catalysed by 4-hydroxy-tetrahydrodipicolinate synthase: dapA (LMOf2365_1454).
4) (2S,4S)-4-Hydroxy-2,3,4,5-tetrahydrodipicolinate => 2,3,4,5-Tetrahydrodipicolinate. 2,3,4,5-Tetrahydrodipicolinate + NAD+ + H2O <=> (2S,4S)-4-Hydroxy-2,3,4,5-tetrahydrodipicolinate + NADH + H+ (R04198, EC 1.17.1.8). Catalysed by 4-hydroxy-tetrahydrodipicolinate reductase: dapB (LMOf2365_1936). Alternatively: 2,3,4,5-Tetrahydrodipicolinate + NADP+ + H2O <=> (2S,4S)-4-Hydroxy-2,3,4,5-tetrahydrodipicolinate + NADPH + H+ (R04199, EC 1.17.1.8). Catalysed by 4-hydroxy-tetrahydrodipicolinate reductase: dapB.
5) 2,3,4,5-Tetrahydrodipicolinate => N-Acetyl-L-2-amino-6-oxopimelate. 2,3,4,5-Tetrahydrodipicolinate + Acetyl-CoA + H2O <=> N-Acetyl-L-2-amino-6-oxopimelate + CoA (R04364, EC 2.3.1.89). Catalysed by tetrahydrodipicolinate N-acetyltransferase: LMOf2365_1032.
6) N-Acetyl-L-2-amino-6-oxopimelate => N6-Acetyl-LL-2,6-diaminoheptanedioate. N6-Acetyl-LL-2,6-diaminoheptanedioate + 2-Oxoglutarate <=> N-Acetyl-L-2-amino-6-oxopimelate + L-Glutamate (R04467, EC 2.6.1.-). Catalysed by aminotransferase: LMOf2365_1027.
7) N6-Acetyl-LL-2,6-diaminoheptanedioate => LL-2,6-Diaminoheptanedioate. N6-Acetyl-LL-2,6-diaminoheptanedioate + H2O <=> Acetate + LL-2,6-Diaminoheptanedioate (R02733, EC 3.5.1.47). Catalysed by N-acetyldiaminopimelate deacetylase: LMOf2365_1033.
8) LL-2,6-Diaminoheptanedioate <=> meso-2,6-Diaminoheptanedioate (R02735, EC 5.1.1.7). Catalysed by diaminopimelate epimerase: dapF (LMOf2365_2043).
9) meso-2,6-Diaminoheptanedioate => L-Lysine. meso-2,6-Diaminoheptanedioate <=> L-Lysine + CO2 (R00451, EC 4.1.1.20). Catalysed by diaminopimelate decarboxylase: lysA (LMOf2365_1982).

Methionine biosynthesis, aspartate => homoserine => methionine (module M00017, complete in this genome):
1) L-Aspartate => 4-Phospho-L-aspartate. Reaction R00480 (LMOf2365_1244, LMOf2365_1455, LMOf2365_2345), as in step 1 of module M00525.
2) 4-Phospho-L-aspartate => L-Aspartate 4-semialdehyde. Reaction R02291 (asd), as in step 2 of module M00525.
3) L-Aspartate 4-semialdehyde => L-Homoserine. L-Homoserine + NAD+ <=> L-Aspartate 4-semialdehyde + NADH + H+ (R01773, EC 1.1.1.3). Catalysed by homoserine dehydrogenase: hom (LMOf2365_2520). Alternatively: L-Homoserine + NADP+ <=> L-Aspartate 4-semialdehyde + NADPH + H+ (R01775, EC 1.1.1.3). Catalysed by homoserine dehydrogenase: hom.
4) L-Homoserine => O-Succinyl-L-homoserine. Succinyl-CoA + L-Homoserine <=> CoA + O-Succinyl-L-homoserine (R01777, EC 2.3.1.46). Catalysed by homoserine O-acetyltransferase/O-succinyltransferase: metX (LMOf2365_0623).
5) O-Succinyl-L-homoserine => L-Cystathionine. O-Succinyl-L-homoserine + L-Cysteine <=> L-Cystathionine + Succinate (R03260, EC 2.5.1.48). Catalysed by cystathionine gamma-synthase: LMOf2365_1704.
6) From the product of step 3: L-Homoserine => O-Phospho-L-homoserine. ATP + L-Homoserine <=> ADP + O-Phospho-L-homoserine (R01771, EC 2.7.1.39). Catalysed by homoserine kinase: thrB (LMOf2365_2518).
7) O-Phospho-L-homoserine => L-Cystathionine. Reaction R13363. No gene is listed for this step.
8) L-Cystathionine => L-Homocysteine. L-Cystathionine + H2O <=> L-Homocysteine + Ammonia + Pyruvate (R01286, EC 4.4.1.13). Catalysed by cysteine-S-conjugate beta-lyase: LMOf2365_1703; cysteine-S-conjugate beta-lyase: LMOf2365_2341.
9) L-Homocysteine => L-Methionine. 5-Methyltetrahydrofolate + L-Homocysteine <=> Tetrahydrofolate + L-Methionine (R00946, EC 2.1.1.13). Catalysed by methionine synthase / methylenetetrahydrofolate reductase (NADH): LMOf2365_1702. Alternatively: 5-Methyltetrahydropteroyltri-L-glutamate + L-Homocysteine <=> Tetrahydropteroyltri-L-glutamate + L-Methionine (R04405, EC 2.1.1.14). Catalysed by 5-methyltetrahydropteroyltriglutamate--homocysteine methyltransferase: metE (LMOf2365_1705).

Histidine biosynthesis, PRPP => histidine (module M00026, complete in this genome):
1) 5-Phospho-alpha-D-ribose 1-diphosphate => 1-(5-Phospho-D-ribosyl)-ATP. 1-(5-Phospho-D-ribosyl)-ATP + Diphosphate <=> ATP + 5-Phospho-alpha-D-ribose 1-diphosphate (R01071, EC 2.4.2.17). Catalysed by ATP phosphoribosyltransferase: hisG (LMOf2365_0597); ATP phosphoribosyltransferase regulatory subunit: LMOf2365_0598.
2) 1-(5-Phospho-D-ribosyl)-ATP => Phosphoribosyl-AMP. 1-(5-Phospho-D-ribosyl)-ATP + H2O <=> Phosphoribosyl-AMP + Diphosphate (R04035, EC 3.6.1.31). Catalysed by phosphoribosyl-ATP pyrophosphohydrolase: hisE (LMOf2365_0590).
3) Phosphoribosyl-AMP => 5-(5-Phospho-D-ribosylaminoformimino)-1-(5-phosphoribosyl)-imidazole-4-carboxamide. Phosphoribosyl-AMP + H2O <=> 5-(5-Phospho-D-ribosylaminoformimino)-1-(5-phosphoribosyl)-imidazole-4-carboxamide (R04037, EC 3.5.4.19). Catalysed by phosphoribosyl-AMP cyclohydrolase: hisI (LMOf2365_0591).
4) 5-(5-Phospho-D-ribosylaminoformimino)-1-(5-phosphoribosyl)-imidazole-4-carboxamide <=> N-(5'-Phospho-D-1'-ribulosylformimino)-5-amino-1-(5''-phospho-D-ribosyl)-4-imidazolecarboxamide (R04640, EC 5.3.1.16). Catalysed by phosphoribosylformimino-5-aminoimidazole carboxamide ribotide isomerase: hisA (LMOf2365_0593).
5) N-(5'-Phospho-D-1'-ribulosylformimino)-5-amino-1-(5''-phospho-D-ribosyl)-4-imidazolecarboxamide => D-erythro-1-(Imidazol-4-yl)glycerol 3-phosphate. N-(5'-Phospho-D-1'-ribulosylformimino)-5-amino-1-(5''-phospho-D-ribosyl)-4-imidazolecarboxamide + L-Glutamine <=> D-erythro-1-(Imidazol-4-yl)glycerol 3-phosphate + 1-(5'-Phosphoribosyl)-5-amino-4-imidazolecarboxamide + L-Glutamate (R04558, EC 4.3.2.10). Catalysed by imidazole glycerol-phosphate synthase subunit HisF: hisF (LMOf2365_0592); imidazole glycerol-phosphate synthase subunit HisH: hisH (LMOf2365_0594).
6) D-erythro-1-(Imidazol-4-yl)glycerol 3-phosphate => 3-(Imidazol-4-yl)-2-oxopropyl phosphate. D-erythro-1-(Imidazol-4-yl)glycerol 3-phosphate <=> 3-(Imidazol-4-yl)-2-oxopropyl phosphate + H2O (R03457, EC 4.2.1.19). Catalysed by imidazoleglycerol-phosphate dehydratase: hisB (LMOf2365_0595).
7) 3-(Imidazol-4-yl)-2-oxopropyl phosphate => L-Histidinol phosphate. L-Histidinol phosphate + 2-Oxoglutarate <=> 3-(Imidazol-4-yl)-2-oxopropyl phosphate + L-Glutamate (R03243, EC 2.6.1.9). Catalysed by histidinol-phosphate aminotransferase: hisC (LMOf2365_1954).
8) L-Histidinol phosphate => L-Histidinol. L-Histidinol phosphate + H2O <=> L-Histidinol + Orthophosphate (R03013, EC 3.1.3.15). Catalysed by histidinol-phosphatase (PHP family): hisK (LMOf2365_0599).
9) L-Histidinol => L-Histidinal. L-Histidinol + NAD+ <=> L-Histidinal + NADH + H+ (R03012, EC 1.1.1.23). Catalysed by histidinol dehydrogenase: hisD (LMOf2365_0596).
10) L-Histidinal => L-Histidine. L-Histidinal + H2O + NAD+ <=> L-Histidine + NADH + H+ (R01163, EC 1.1.1.23). Catalysed by histidinol dehydrogenase: hisD.

Shikimate pathway, phosphoenolpyruvate + erythrose-4P => chorismate (module M00022, complete in this genome):
1) Phosphoenolpyruvate + D-Erythrose 4-phosphate => 2-Dehydro-3-deoxy-D-arabino-heptonate 7-phosphate. Phosphoenolpyruvate + D-Erythrose 4-phosphate + H2O <=> 2-Dehydro-3-deoxy-D-arabino-heptonate 7-phosphate + Orthophosphate (R01826, EC 2.5.1.54). Catalysed by 3-deoxy-7-phosphoheptulonate synthase / chorismate mutase: LMOf2365_1621.
2) 2-Dehydro-3-deoxy-D-arabino-heptonate 7-phosphate => 3-Dehydroquinate. 2-Dehydro-3-deoxy-D-arabino-heptonate 7-phosphate <=> 3-Dehydroquinate + Orthophosphate (R03083, EC 4.2.3.4). Catalysed by 3-dehydroquinate synthase: aroB (LMOf2365_1956).
3) 3-Dehydroquinate => 3-Dehydroshikimate. 3-Dehydroquinate <=> 3-Dehydroshikimate + H2O (R03084, EC 4.2.1.10). Catalysed by 3-dehydroquinate dehydratase I: aroD (LMOf2365_0521).
4) 3-Dehydroshikimate => Shikimate. Shikimate + NADP+ <=> 3-Dehydroshikimate + NADPH + H+ (R02413, EC 1.1.1.25). Catalysed by shikimate dehydrogenase: aroE-2 (LMOf2365_1509).
5) Shikimate => Shikimate 3-phosphate. ATP + Shikimate <=> ADP + Shikimate 3-phosphate (R02412, EC 2.7.1.71). Catalysed by shikimate kinase: aroK (LMOf2365_1774).
6) Shikimate 3-phosphate => 5-O-(1-Carboxyvinyl)-3-phosphoshikimate. Phosphoenolpyruvate + Shikimate 3-phosphate <=> Orthophosphate + 5-O-(1-Carboxyvinyl)-3-phosphoshikimate (R03460, EC 2.5.1.19). Catalysed by 3-phosphoshikimate 1-carboxyvinyltransferase: aroA (LMOf2365_1952).
7) 5-O-(1-Carboxyvinyl)-3-phosphoshikimate => Chorismate. 5-O-(1-Carboxyvinyl)-3-phosphoshikimate <=> Chorismate + Orthophosphate (R01714, EC 4.2.3.5). Catalysed by chorismate synthase: aroC (LMOf2365_1957).

Tryptophan biosynthesis, chorismate => tryptophan (module M00023, complete in this genome):
1) Chorismate => Anthranilate. Chorismate + Ammonia <=> Anthranilate + Pyruvate + H2O (R00985, EC 4.1.3.27). Catalysed by anthranilate synthase component I: trpE (LMOf2365_1655); anthranilate synthase component II: trpG (LMOf2365_1654), LMOf2365_2736. Alternatively: Chorismate + L-Glutamine <=> Anthranilate + Pyruvate + L-Glutamate (R00986, EC 4.1.3.27). Catalysed by anthranilate synthase component I: trpE; anthranilate synthase component II: trpG, LMOf2365_2736.
2) Anthranilate => N-(5-Phospho-D-ribosyl)anthranilate. N-(5-Phospho-D-ribosyl)anthranilate + Diphosphate <=> Anthranilate + 5-Phospho-alpha-D-ribose 1-diphosphate (R01073, EC 2.4.2.18). Catalysed by anthranilate phosphoribosyltransferase: trpD (LMOf2365_1653).
3) N-(5-Phospho-D-ribosyl)anthranilate <=> 1-(2-Carboxyphenylamino)-1-deoxy-D-ribulose 5-phosphate (R03509, EC 5.3.1.24). Catalysed by phosphoribosylanthranilate isomerase: trpF (LMOf2365_1651).
4) 1-(2-Carboxyphenylamino)-1-deoxy-D-ribulose 5-phosphate => Indoleglycerol phosphate. 1-(2-Carboxyphenylamino)-1-deoxy-D-ribulose 5-phosphate <=> Indoleglycerol phosphate + CO2 + H2O (R03508, EC 4.1.1.48). Catalysed by indole-3-glycerol phosphate synthase: LMOf2365_1652.
5) Indoleglycerol phosphate => L-Tryptophan. L-Serine + Indoleglycerol phosphate <=> L-Tryptophan + D-Glyceraldehyde 3-phosphate + H2O (R02722, EC 4.2.1.20). Catalysed by tryptophan synthase alpha chain: trpA (LMOf2365_1649); tryptophan synthase beta chain: trpB (LMOf2365_1650).

Glycolysis, core module involving three-carbon compounds (module M00002, complete in this genome):
1) Glycerone phosphate <=> D-Glyceraldehyde 3-phosphate. D-Glyceraldehyde 3-phosphate <=> Glycerone phosphate (R01015, EC 5.3.1.1). Catalysed by triosephosphate isomerase (TIM): tpiA-1 (LMOf2365_0366), tpiA-2 (LMOf2365_2430).
2) D-Glyceraldehyde 3-phosphate <=> 3-Phospho-D-glyceroyl phosphate. D-Glyceraldehyde 3-phosphate + Orthophosphate + NAD+ <=> 3-Phospho-D-glyceroyl phosphate + NADH + H+ (R01061, EC 1.2.1.12). Catalysed by glyceraldehyde 3-phosphate dehydrogenase (phosphorylating): gap (LMOf2365_2432).
3) 3-Phospho-D-glyceroyl phosphate <=> 3-Phospho-D-glycerate. ATP + 3-Phospho-D-glycerate <=> ADP + 3-Phospho-D-glyceroyl phosphate (R01512, EC 2.7.2.3). Catalysed by phosphoglycerate kinase: pgk (LMOf2365_2431).
4) 3-Phospho-D-glycerate <=> 2-Phospho-D-glycerate. 2-Phospho-D-glycerate <=> 3-Phospho-D-glycerate (R01518, EC 5.4.2.11, 5.4.2.12). Catalysed by 2,3-bisphosphoglycerate-dependent phosphoglycerate mutase: gpm (LMOf2365_2238); 2,3-bisphosphoglycerate-independent phosphoglycerate mutase: gpmA (LMOf2365_2429).
5) 2-Phospho-D-glycerate <=> Phosphoenolpyruvate. 2-Phospho-D-glycerate <=> Phosphoenolpyruvate + H2O (R00658, EC 4.2.1.11). Catalysed by enolase 1/2/3: eno (LMOf2365_2428).
6) Phosphoenolpyruvate => Pyruvate. ATP + Pyruvate <=> ADP + Phosphoenolpyruvate (R00200, EC 2.7.1.40). Catalysed by pyruvate kinase: pyk (LMOf2365_1592).

Ornithine biosynthesis, glutamate => ornithine (module M00028, complete in this genome):
1) L-Glutamate => N-Acetyl-L-glutamate. Acetyl-CoA + L-Glutamate <=> CoA + N-Acetyl-L-glutamate (R00259, EC 2.3.1.1). Catalysed by glutamate N-acetyltransferase / amino-acid N-acetyltransferase: argJ (LMOf2365_1612).
2) N-Acetyl-L-glutamate => N-Acetyl-L-glutamate 5-phosphate. ATP + N-Acetyl-L-glutamate <=> ADP + N-Acetyl-L-glutamate 5-phosphate (R02649, EC 2.7.2.8). Catalysed by acetylglutamate kinase: argB (LMOf2365_1611).
3) N-Acetyl-L-glutamate 5-phosphate => N-Acetyl-L-glutamate 5-semialdehyde. N-Acetyl-L-glutamate 5-semialdehyde + Orthophosphate + NADP+ <=> N-Acetyl-L-glutamate 5-phosphate + NADPH + H+ (R03443, EC 1.2.1.38). Catalysed by N-acetyl-gamma-glutamyl-phosphate reductase: argC (LMOf2365_1613).
4) N-Acetyl-L-glutamate 5-semialdehyde => N-Acetylornithine. N-Acetylornithine + 2-Oxoglutarate <=> N-Acetyl-L-glutamate 5-semialdehyde + L-Glutamate (R02283, EC 2.6.1.11). Catalysed by acetylornithine/N-succinyldiaminopimelate aminotransferase: argD (LMOf2365_1610).
5) N-Acetylornithine => L-Ornithine. N-Acetylornithine + L-Glutamate <=> L-Ornithine + N-Acetyl-L-glutamate (R02282, EC 2.3.1.35). Catalysed by glutamate N-acetyltransferase / amino-acid N-acetyltransferase: argJ.

Pentose phosphate pathway, non-oxidative phase, fructose-6P => ribose-5P (module M00007, complete in this genome):
1) D-Fructose 6-phosphate + D-Glyceraldehyde 3-phosphate <=> D-Erythrose 4-phosphate + D-Xylulose 5-phosphate (R01067, EC 2.2.1.1). Catalysed by transketolase: tkt-1 (LMOf2365_0362), LMOf2365_1053, LMOf2365_1054, tkt-2 (LMOf2365_1323), tkt-3 (LMOf2365_2640).
2) D-Erythrose 4-phosphate + D-Fructose 6-phosphate <=> Sedoheptulose 7-phosphate + D-Glyceraldehyde 3-phosphate. Sedoheptulose 7-phosphate + D-Glyceraldehyde 3-phosphate <=> D-Erythrose 4-phosphate + D-Fructose 6-phosphate (R08575, EC 2.2.1.2). Catalysed by transaldolase: LMOf2365_0363, LMOf2365_2730.
3) Sedoheptulose 7-phosphate + D-Glyceraldehyde 3-phosphate <=> D-Ribose 5-phosphate + D-Xylulose 5-phosphate (R01641, EC 2.2.1.1). Catalysed by transketolase: tkt-1, LMOf2365_1053, LMOf2365_1054, tkt-2, tkt-3.
4) D-Xylulose 5-phosphate <=> D-Ribulose 5-phosphate. D-Ribulose 5-phosphate <=> D-Xylulose 5-phosphate (R01529, EC 5.1.3.1). Catalysed by ribulose-phosphate 3-epimerase: LMOf2365_0528, rpe-1 (LMOf2365_0534), rpe-2 (LMOf2365_1846), rpe-3 (LMOf2365_2639), LMOf2365_2641.
5) D-Ribulose 5-phosphate <=> D-Ribose 5-phosphate. D-Ribose 5-phosphate <=> D-Ribulose 5-phosphate (R01056, EC 5.3.1.6). Catalysed by ribose 5-phosphate isomerase A: rpiA (LMOf2365_0996); ribose 5-phosphate isomerase B: rpiB-1 (LMOf2365_0365), rpiB-2 (LMOf2365_0527), rpiB-3 (LMOf2365_2642), rpiB-4 (LMOf2365_2654).

Citrate cycle, first carbon oxidation, oxaloacetate => 2-oxoglutarate (module M00010, complete in this genome):
1) Oxaloacetate + Acetyl-CoA => Citrate. Citrate + CoA <=> Acetyl-CoA + H2O + Oxaloacetate (R00351, EC 2.3.3.1). Catalysed by citrate synthase: LMOf2365_1589.
2) Citrate => Isocitrate. Citrate <=> cis-Aconitate + H2O (R01325, EC 4.2.1.3). Catalysed by aconitate hydratase: acnA (LMOf2365_1662). Then: Isocitrate <=> cis-Aconitate + H2O (R01900, EC 4.2.1.3). Catalysed by aconitate hydratase: acnA. Alternatively: Citrate <=> Isocitrate (R01324, EC 4.2.1.3). Catalysed by aconitate hydratase: acnA.
3) Isocitrate => 2-Oxoglutarate. Isocitrate + NADP+ <=> Oxalosuccinate + NADPH + H+ (R01899, EC 1.1.1.42). Catalysed by isocitrate dehydrogenase: icd (LMOf2365_1588). Then: Oxalosuccinate <=> 2-Oxoglutarate + CO2 (R00268, EC 1.1.1.42). Catalysed by isocitrate dehydrogenase: icd. Alternatively: Isocitrate + NADP+ <=> 2-Oxoglutarate + CO2 + NADPH + H+ (R00267, EC 1.1.1.42). Catalysed by isocitrate dehydrogenase: icd.

Proline biosynthesis, glutamate => proline (module M00015, complete in this genome):
1) L-Glutamate => L-Glutamyl 5-phosphate. ATP + L-Glutamate <=> ADP + L-Glutamyl 5-phosphate (R00239, EC 2.7.2.11). Catalysed by glutamate 5-kinase: proB (LMOf2365_1277).
2) L-Glutamyl 5-phosphate => L-Glutamate 5-semialdehyde. L-Glutamate 5-semialdehyde + Orthophosphate + NADP+ <=> L-Glutamyl 5-phosphate + NADPH + H+ (R03313, EC 1.2.1.41). Catalysed by glutamate-5-semialdehyde dehydrogenase: proA (LMOf2365_1276).
3) L-Glutamate 5-semialdehyde => (S)-1-Pyrroline-5-carboxylate. L-Glutamate 5-semialdehyde <=> (S)-1-Pyrroline-5-carboxylate + H2O (R03314). Non-enzymatic.
4) (S)-1-Pyrroline-5-carboxylate => L-Proline. L-Proline + NADP+ <=> (S)-1-Pyrroline-5-carboxylate + NADPH + H+ (R01251, EC 1.5.1.2). Catalysed by pyrroline-5-carboxylate reductase: proC (LMOf2365_0408), LMOf2365_1406.

Arginine biosynthesis, ornithine => arginine (module M00844, complete in this genome):
1) Carbamoyl phosphate + L-Ornithine => L-Citrulline. Carbamoyl phosphate + L-Ornithine <=> Orthophosphate + L-Citrulline (R01398, EC 2.1.3.3). Catalysed by ornithine carbamoyltransferase: argF-2 (LMOf2365_1609).
2) L-Citrulline + L-Aspartate => N-(L-Arginino)succinate. ATP + L-Citrulline + L-Aspartate <=> AMP + Diphosphate + N-(L-Arginino)succinate (R01954, EC 6.3.4.5). Catalysed by argininosuccinate synthase: argG (LMOf2365_2122).
3) N-(L-Arginino)succinate => L-Arginine + Fumarate. N-(L-Arginino)succinate <=> Fumarate + L-Arginine (R01086, EC 4.3.2.1). Catalysed by argininosuccinate lyase: argH (LMOf2365_2123).

Cysteine biosynthesis, serine => cysteine (module M00021, complete in this genome):
1) L-Serine => O-Acetyl-L-serine. L-Serine + Acetyl-CoA <=> O-Acetyl-L-serine + CoA (R00586, EC 2.3.1.30). Catalysed by serine O-acetyltransferase: cysE (LMOf2365_0250).
2) O-Acetyl-L-serine + Hydrogen sulfide => L-Cysteine. O-Acetyl-L-serine + Hydrogen sulfide <=> L-Cysteine + Acetate (R00897, EC 2.5.1.47). Catalysed by cysteine synthase: cysK (LMOf2365_0234).

Lysine biosynthesis, succinyl-DAP pathway, aspartate => lysine (module M00016, partly present):
1) L-Aspartate => 4-Phospho-L-aspartate. Reaction R00480 (LMOf2365_1244, LMOf2365_1455, LMOf2365_2345), as in step 1 of module M00525.
2) 4-Phospho-L-aspartate => L-Aspartate 4-semialdehyde. Reaction R02291 (asd), as in step 2 of module M00525.
3) L-Aspartate 4-semialdehyde => (2S,4S)-4-Hydroxy-2,3,4,5-tetrahydrodipicolinate. Reaction R10147 (dapA), as in step 3 of module M00525.
4) (2S,4S)-4-Hydroxy-2,3,4,5-tetrahydrodipicolinate => 2,3,4,5-Tetrahydrodipicolinate. Reaction R04198 (dapB), as in step 4 of module M00525. Alternatively: Reaction R04199 (dapB), as in step 4 of module M00525.
5) 2,3,4,5-Tetrahydrodipicolinate => N-Succinyl-2-L-amino-6-oxoheptanedioate. Reaction R04365. No gene is listed for this step.
6) N-Succinyl-2-L-amino-6-oxoheptanedioate => N-Succinyl-LL-2,6-diaminoheptanedioate. N-Succinyl-LL-2,6-diaminoheptanedioate + 2-Oxoglutarate <=> N-Succinyl-2-L-amino-6-oxoheptanedioate + L-Glutamate (R04475, EC 2.6.1.17). Catalysed by acetylornithine/N-succinyldiaminopimelate aminotransferase: argD.
7) N-Succinyl-LL-2,6-diaminoheptanedioate => LL-2,6-Diaminoheptanedioate. N-Succinyl-LL-2,6-diaminoheptanedioate + H2O <=> Succinate + LL-2,6-Diaminoheptanedioate (R02734, EC 3.5.1.18). Catalysed by succinyl-diaminopimelate desuccinylase: LMOf2365_0284, LMOf2365_1642.
8) LL-2,6-Diaminoheptanedioate => meso-2,6-Diaminoheptanedioate. Reaction R02735 (dapF), as in step 8 of module M00525.
9) meso-2,6-Diaminoheptanedioate => L-Lysine. Reaction R00451 (lysA), as in step 9 of module M00525.

Phenylalanine biosynthesis, chorismate => phenylpyruvate => phenylalanine (module M00024, partly present):
1) Chorismate <=> Prephenate (R01715, EC 5.4.99.5). Catalysed by chorismate mutase: aroH (LMOf2365_1955); 3-deoxy-7-phosphoheptulonate synthase / chorismate mutase: LMOf2365_1621.
2) Prephenate => Phenylpyruvate. Prephenate <=> Phenylpyruvate + H2O + CO2 (R01373, EC 4.2.1.51). Catalysed by prephenate dehydratase: pheA (LMOf2365_1555).
3) Phenylpyruvate => L-Phenylalanine. L-Phenylalanine + 2-Oxoglutarate <=> Phenylpyruvate + L-Glutamate (R00694, EC 2.6.1.1, 2.6.1.9). Catalysed by aspartate aminotransferase: LMOf2365_1926; histidinol-phosphate aminotransferase: hisC.

Tyrosine biosynthesis, chorismate => HPP => tyrosine (module M00025, partly present):
1) Chorismate => Prephenate. Reaction R01715 (aroH, LMOf2365_1621), as in step 1 of module M00024.
2) Prephenate => 3-(4-Hydroxyphenyl)pyruvate. Prephenate + NAD+ <=> 3-(4-Hydroxyphenyl)pyruvate + CO2 + NADH + H+ (R01728, EC 1.3.1.12). Catalysed by prephenate dehydrogenase: tyrA (LMOf2365_1953).
3) 3-(4-Hydroxyphenyl)pyruvate => L-Tyrosine. L-Tyrosine + 2-Oxoglutarate <=> 3-(4-Hydroxyphenyl)pyruvate + L-Glutamate (R00734, EC 2.6.1.1, 2.6.1.9). Catalysed by aspartate aminotransferase: LMOf2365_1926; histidinol-phosphate aminotransferase: hisC.

Isoleucine biosynthesis, pyruvate => 2-oxobutanoate (module M00535, partly present):
1) Pyruvate => (R)-2-Methylmalate. Reaction R07399. No gene is listed for this step.
2) (R)-2-Methylmalate => 2-Methylmaleate. (R)-2-Methylmalate <=> 2-Methylmaleate + H2O (R03896, EC 4.2.1.35). Catalysed by 3-isopropylmalate/(R)-2-methylmalate dehydratase large subunit: leuC (LMOf2365_2012); 3-isopropylmalate/(R)-2-methylmalate dehydratase small subunit: leuD (LMOf2365_2013).
3) 2-Methylmaleate => D-erythro-3-Methylmalate. 2-Methylmaleate + H2O <=> D-erythro-3-Methylmalate (R03898, EC 4.2.1.35). Catalysed by 3-isopropylmalate/(R)-2-methylmalate dehydratase large subunit: leuC; 3-isopropylmalate/(R)-2-methylmalate dehydratase small subunit: leuD.
4) D-erythro-3-Methylmalate => 2-Oxobutanoate. 2-Oxobutanoate + CO2 + NADH + H+ <=> D-erythro-3-Methylmalate + NAD+ (R00994, EC 1.1.1.85). Catalysed by 3-isopropylmalate dehydrogenase: leuB (LMOf2365_2011).

Cysteine biosynthesis, methionine => cysteine (module M00609, partly present):
1) L-Methionine => S-Adenosyl-L-methionine. Orthophosphate + Diphosphate + S-Adenosyl-L-methionine <=> ATP + L-Methionine + H2O (R00177, EC 2.5.1.6). Catalysed by S-adenosylmethionine synthetase: metK (LMOf2365_1688).
2) S-Adenosyl-L-methionine => S-Adenosyl-L-homocysteine. Reaction R10404. No gene is listed for this step.
3) S-Adenosyl-L-homocysteine => S-Ribosyl-L-homocysteine. S-Adenosyl-L-homocysteine + H2O <=> S-Ribosyl-L-homocysteine + Adenine (R00194, EC 3.2.2.9). Catalysed by adenosylhomocysteine nucleosidase: LMOf2365_1513.
4) S-Ribosyl-L-homocysteine => L-Homocysteine. S-Ribosyl-L-homocysteine <=> (S)-4,5-Dihydroxypentane-2,3-dione + L-Homocysteine (R01291, EC 4.4.1.21). Catalysed by S-ribosylhomocysteine lyase: luxS (LMOf2365_1306).
5) L-Homocysteine => L-Cystathionine. Reaction R10305. No gene is listed for this step.
6) L-Cystathionine => L-Cysteine. Reaction R01001. No gene is listed for this step.

Serine biosynthesis, glycerate-3P => serine (module M00020, partly present):
1) 3-Phospho-D-glycerate <=> 3-Phosphonooxypyruvate. 3-Phospho-D-glycerate + NAD+ <=> 3-Phosphonooxypyruvate + NADH + H+ (R01513, EC 1.1.1.95). Catalysed by D-3-phosphoglycerate dehydrogenase / 2-oxoglutarate reductase: LMOf2365_2815.
2) 3-Phosphonooxypyruvate <=> O-Phospho-L-serine. O-Phospho-L-serine + 2-Oxoglutarate <=> 3-Phosphonooxypyruvate + L-Glutamate (R04173, EC 2.6.1.52). Catalysed by phosphoserine aminotransferase: serC (LMOf2365_2816).
3) O-Phospho-L-serine => L-Serine. Reaction R00582. No gene is listed for this step.

Formaldehyde assimilation, ribulose monophosphate pathway (module M00345, partly present):
1) D-Ribulose 5-phosphate + Formaldehyde <=> D-arabino-Hex-3-ulose 6-phosphate. Reaction R05338. No gene is listed for this step.
2) D-arabino-Hex-3-ulose 6-phosphate <=> D-Fructose 6-phosphate. Reaction R05339. No gene is listed for this step.
3) D-Fructose 6-phosphate <=> D-Fructose 1,6-bisphosphate. ATP + D-Fructose 6-phosphate <=> ADP + D-Fructose 1,6-bisphosphate (R00756, EC 2.7.1.11). Catalysed by 6-phosphofructokinase 1: pfk (LMOf2365_1593).
4) D-Fructose 1,6-bisphosphate <=> D-Glyceraldehyde 3-phosphate. D-Fructose 1,6-bisphosphate <=> Glycerone phosphate + D-Glyceraldehyde 3-phosphate (R01068, EC 4.1.2.13). Catalysed by fructose-bisphosphate aldolase, class II: LMOf2365_0379, LMOf2365_2167, LMOf2365_2168.

Further reactions:
L-Threonine => 2-Oxobutanoate. L-Threonine <=> 2-Oxobutanoate + Ammonia (R00996, EC 4.3.1.19). Catalysed by threonine dehydratase: ilvA (LMOf2365_2014).
O-Phospho-L-homoserine => L-Threonine. O-Phospho-L-homoserine + H2O <=> L-Threonine + Orthophosphate (R01466, EC 4.2.3.1). Catalysed by threonine synthase: thrC (LMOf2365_2519).
L-Arogenate => L-Phenylalanine. L-Arogenate <=> L-Phenylalanine + H2O + CO2 (R00691, EC 4.2.1.51). Catalysed by prephenate dehydratase: pheA.
D-Ribose 5-phosphate => 5-Phospho-alpha-D-ribose 1-diphosphate. ATP + D-Ribose 5-phosphate <=> AMP + 5-Phospho-alpha-D-ribose 1-diphosphate (R01049, EC 2.7.6.1). Catalysed by ribose-phosphate pyrophosphokinase: prs-1 (LMOf2365_0210), prs-2 (LMOf2365_0538).
Pyruvate => Oxaloacetate. ATP + Pyruvate + HCO3- <=> ADP + Orthophosphate + Oxaloacetate (R00344, EC 6.4.1.1). Catalysed by pyruvate carboxylase: pyc (LMOf2365_1089).
3-Methyl-2-oxobutanoic acid => alpha-Isopropylmalate. alpha-Isopropylmalate + CoA <=> Acetyl-CoA + 3-Methyl-2-oxobutanoic acid + H2O (R01213, EC 2.3.3.13). Catalysed by 2-isopropylmalate synthase: leuA (LMOf2365_2010).
alpha-Isopropylmalate => (2R,3S)-3-Isopropylmalate. (2R,3S)-3-Isopropylmalate <=> alpha-Isopropylmalate (R10170, EC 4.2.1.33). Catalysed by 3-isopropylmalate/(R)-2-methylmalate dehydratase large subunit: leuC; 3-isopropylmalate/(R)-2-methylmalate dehydratase small subunit: leuD.
(2R,3S)-3-Isopropylmalate => 4-Methyl-2-oxopentanoate. (2R,3S)-3-Isopropylmalate + NAD+ <=> 4-Methyl-2-oxopentanoate + CO2 + NADH + H+ (R10052, EC 1.1.1.85). Catalysed by 3-isopropylmalate dehydrogenase: leuB.
L-Aspartate <=> Oxaloacetate. L-Aspartate + 2-Oxoglutarate <=> Oxaloacetate + L-Glutamate (R00355, EC 2.6.1.1). Catalysed by aspartate aminotransferase: LMOf2365_1926.
L-Aspartate => L-Asparagine. ATP + L-Aspartate + L-Glutamine + H2O <=> AMP + Diphosphate + L-Asparagine + L-Glutamate (R00578, EC 6.3.5.4). Catalysed by asparagine synthase (glutamine-hydrolysing): asnB (LMOf2365_1687).
L-Glutamate => L-Glutamine. ATP + L-Glutamate + Ammonia <=> ADP + Orthophosphate + L-Glutamine (R00253, EC 6.3.1.2). Catalysed by glutamine synthetase: glnA (LMOf2365_1317).
L-Glutamine => L-Glutamate. 2 L-Glutamate + NADP+ <=> L-Glutamine + 2-Oxoglutarate + NADPH + H+ (R00114, EC 1.4.1.13). Catalysed by glutamate synthase (NADPH) large chain: gltB (LMOf2365_1758); glutamate synthase (NADPH) small chain: gltD (LMOf2365_1757).
Glycine <=> L-Serine. 5,10-Methylenetetrahydrofolate + Glycine + H2O <=> Tetrahydrofolate + L-Serine (R00945, EC 2.1.2.1). Catalysed by glycine hydroxymethyltransferase: glyA (LMOf2365_2512).
L-Serine => Pyruvate. L-Serine <=> Pyruvate + Ammonia (R00220, EC 4.3.1.17, 4.3.1.19). Catalysed by L-serine dehydratase: sdhA (LMOf2365_1840), sdhB (LMOf2365_1841); threonine dehydratase: ilvA.
(S)-1-Pyrroline-5-carboxylate => L-Proline. L-Proline + NAD+ <=> (S)-1-Pyrroline-5-carboxylate + NADH + H+ (R01248, EC 1.5.1.2). Catalysed by pyrroline-5-carboxylate reductase: proC, LMOf2365_1406.
O-Phospho-L-serine => L-Cysteine. O-Phospho-L-serine + Hydrogen sulfide <=> L-Cysteine + Orthophosphate (R07274, EC 2.5.1.47). Catalysed by cysteine synthase: cysK.
L-Histidinol => L-Histidine. L-Histidinol + 2 NAD+ + H2O <=> L-Histidine + 2 NADH + 2 H+ (R01158, EC 1.1.1.23). Catalysed by histidinol dehydrogenase: hisD.
L-Leucine <=> 4-Methyl-2-oxopentanoate. L-Leucine + 2-Oxoglutarate <=> 4-Methyl-2-oxopentanoate + L-Glutamate (R01090, EC 2.6.1.42). Catalysed by branched-chain amino acid aminotransferase: ilvE.

Modules complete in this genome:
Valine/isoleucine biosynthesis, pyruvate => valine / 2-oxobutanoate => isoleucine (M00019)
Cysteine biosynthesis, serine => cysteine (M00021)
Shikimate pathway, phosphoenolpyruvate + erythrose-4P => chorismate (M00022)
Tryptophan biosynthesis, chorismate => tryptophan (M00023)
Histidine biosynthesis, PRPP => histidine (M00026)
Ornithine biosynthesis, glutamate => ornithine (M00028)
Citrate cycle, first carbon oxidation, oxaloacetate => 2-oxoglutarate (M00010)
Glycolysis, core module involving three-carbon compounds (M00002)
PRPP biosynthesis, ribose-5P => PRPP (M00005)
Lysine biosynthesis, acetyl-DAP pathway, aspartate => lysine (M00525)
Pentose phosphate pathway, non-oxidative phase, fructose-6P => ribose-5P (M00007)
Proline biosynthesis, glutamate => proline (M00015)
Methionine biosynthesis, aspartate => homoserine => methionine (M00017)
Threonine biosynthesis, aspartate => homoserine => threonine (M00018)
Isoleucine biosynthesis, threonine => 2-oxobutanoate => isoleucine (M00570)
Leucine biosynthesis, 2-oxoisovalerate => 2-oxoisocaproate (M00432)
Arginine biosynthesis, ornithine => arginine (M00844)
